filtered-Reactions.tbl (DriesClose/Validation-PaRMMoSaHN): D-galacturonate degradation I
Organism: an organism or community that the file does not name
6 reactions and 2 genes.

1. D-glucuronate aldose-ketose-isomerase, EC 5.3.1.12
   Glucuronate <=> D-Fructuronate  (cytosol)
   Genes: MAHDIM_09190

2. D-glucuronate aldose-ketose-isomerase, EC 5.3.1.12
   beta-D-Glucuronic acid <=> D-Fructuronate  (cytosol)
   Genes: MAHDIM_09190

3. ATP:2-dehydro-3-deoxy-D-gluconate 6-phosphotransferase, EC 2.7.1.178, 2.7.1.45
   ATP + 2-keto-3-deoxygluconate => H+ + ADP + 2-Keto-3-deoxy-6-phosphogluconate  (cytosol)
   Genes: MAHDIM_09185

4. D-Galacturonate aldose-ketose-isomerase, EC 5.3.1.12
   D-Galacturonate <=> D-Tagaturonate  (cytosol)
   Genes: MAHDIM_09190

5. D-Galacturonate aldose-ketose-isomerase, EC 5.3.1.12
   galacturonate <=> D-Tagaturonate  (cytosol)
   Genes: MAHDIM_09190

6. ATP:2-dehydro-3-deoxy-D-gluconate 6-phosphotransferase, EC 2.7.1.178, 2.7.1.45
   ATP + 2-keto-3-deoxygluconate => H+ + ADP + 2-Dehydro-3-deoxy-D-galactonate 6-phosphate  (cytosol)
   Genes: MAHDIM_09185